Model Exported from COBRA Toolbox (hongzhonglu/yeast_GEM_multi_omics_analysis): Tyrosine metabolism
Organism: Saccharomyces cerevisiae S288C
9 reactions and 7 genes.

1. aldehyde dehydrogenase (tryptophol, NAD)
   H+ + indol-3-ylacetaldehyde + NADH → NAD + tryptophol  (cytoplasm)
   Genes: ADH5 [YBR145W] or SFA1 [YDL168W] or ADH1 [YOL086C]

2. aldehyde dehydrogenase (tryptophol, NAD)
   H+ + indol-3-ylacetaldehyde + NADH → NAD + tryptophol  (cytoplasm)
   Genes: ADH4 [YGL256W] or ADH3 [YMR083W]

3. tyrosine transaminase
   3-(4-hydroxyphenyl)pyruvate + L-glutamate ⇌ 2-oxoglutarate + L-tyrosine  (cytoplasm)
   Genes: ARO8 [YGL202W]

4. tyrosine transaminase
   3-(4-hydroxyphenyl)pyruvate + L-glutamate → 2-oxoglutarate + L-tyrosine  (cytoplasm)
   Genes: AAT2 [YLR027C]

5. acid phosphatase / phosphotransferase
   H2O + O(4)-phospho-L-tyrosine → L-tyrosine + phosphate  (cytoplasm)

6. 4-Hydroxyphenylpyruvate:oxygen oxidoreductase (hydroxylating,decarboxylating)
   3-(4-hydroxyphenyl)pyruvate + oxygen → CO2 + homogentisate  (cytoplasm)

7. Homogentisate:oxygen 1,2-oxidoreductase (decyclizing)
   oxygen + homogentisate → H+ + 4-maleylacetoacetate  (cytoplasm)

8. 4-Maleylacetoacetate cis-trans-isomerase
   4-maleylacetoacetate → 4-fumarylacetoacetate  (cytoplasm)

9. 4-fumarylacetoacetate fumarylhydrolase
   H2O + 4-fumarylacetoacetate → fumarate + H+ + acetoacetate  (cytoplasm)

Genes: ADH5, SFA1, ADH1, ADH4, ADH3, ARO8, AAT2